A KEGG organism pathway
Organism: Escherichia coli APEC O78 (APEC) (Prokaryotes > Bacteria > Enterobacteria > Escherichia)
Genes are placed on KEGG's reference pathway by orthology. The organism may not use every step.

[Reactions]
* sn-Glycerol 3-phosphate => 1-Acyl-sn-glycerol 3-phosphate. sn-Glycerol 3-phosphate + Acyl-CoA <=> 1-Acyl-sn-glycerol 3-phosphate + CoA (R00851, EC 2.3.1.15). Catalysed by glycerol-3-phosphate O-acyltransferase: APECO78_01025.
* 1-Acyl-sn-glycerol 3-phosphate => Phosphatidate. Phosphatidate + CoA <=> 1-Acyl-sn-glycerol 3-phosphate + Acyl-CoA (R02241, EC 2.3.1.51). Catalysed by 1-acyl-sn-glycerol-3-phosphate acyltransferase: APECO78_18870.
* Glycerol => sn-Glycerol 3-phosphate. ATP + Glycerol <=> ADP + sn-Glycerol 3-phosphate (R00847, EC 2.7.1.30). Catalysed by glycerol kinase: APECO78_00385.
* Acyl phosphate + sn-Glycerol 3-phosphate => 1-Acyl-sn-glycerol 3-phosphate. Acyl phosphate + sn-Glycerol 3-phosphate <=> 1-Acyl-sn-glycerol 3-phosphate + Orthophosphate (R12241, EC 2.3.1.275). Catalysed by acyl phosphate:glycerol-3-phosphate acyltransferase: APECO78_19105.
* 1,2-Diacyl-sn-glycerol => Phosphatidate. ATP + 1,2-Diacyl-sn-glycerol <=> ADP + Phosphatidate (R02240, EC 2.7.1.107). Catalysed by diacylglycerol kinase (ATP): APECO78_01030.
* Digalactosyl-diacylglycerol => 1,2-Diacyl-3-beta-D-galactosyl-sn-glycerol. Digalactosyl-diacylglycerol + H2O <=> 1,2-Diacyl-3-beta-D-galactosyl-sn-glycerol + D-Galactose (R04470, EC 3.2.1.22). Catalysed by alpha-galactosidase: APECO78_01525.
* Glycerol <=> Glycerone. Glycerol + NAD+ <=> Glycerone + NADH + H+ (R01034, EC 1.1.1.6). Catalysed by glycerol dehydrogenase: APECO78_00520.
* Glycerone => Glycerone phosphate. Phosphoenolpyruvate + Glycerone <=> Pyruvate + Glycerone phosphate (R01012, EC 2.7.1.121). Catalysed by phosphoenolpyruvate---glycerone phosphotransferase subunit DhaK: APECO78_09865; phosphoenolpyruvate---glycerone phosphotransferase subunit DhaL: APECO78_09860; phosphoenolpyruvate---glycerone phosphotransferase subunit DhaM: APECO78_09855.
* D-Glycerate => 2-Phospho-D-glycerate. D-Glycerate + ATP <=> 2-Phospho-D-glycerate + ADP (R08572, EC 2.7.1.165). Catalysed by glycerate 2-kinase: APECO78_06065, APECO78_19455.
* Glycerol <=> D-Glyceraldehyde. Glycerol + NADP+ <=> D-Glyceraldehyde + NADPH + H+ (R01041, EC 1.1.1.2). Catalysed by alcohol dehydrogenase (NADP+): APECO78_05150.
* Acyl-[acyl-carrier protein] => Acyl phosphate. Acyl-[acyl-carrier protein] + Orthophosphate <=> Acyl phosphate + Acyl-carrier protein (R12240, EC 2.3.1.274). Catalysed by phosphate acyltransferase: APECO78_09410.

[Compounds on the reference map, across all species]
UDP-glucose; Acyl-CoA; sn-Glycerol 3-phosphate; D-Glucose 1-phosphate; Glycerone phosphate; Glycerol; Fatty acid; Acyl-[acyl-carrier protein]; Glycerone; 3-Phospho-D-glycerate; D-Glycerate; Phosphatidate; Triacylglycerol; D-Glyceraldehyde; 2-Phospho-D-glycerate; 1,2-Diacyl-sn-glycerol; 1-Acyl-sn-glycerol 3-phosphate; 3-Hydroxypropanal; 1-Acylglycerol; Acyl phosphate; Propane-1,3-diol; 1,2-Diacyl-3-beta-D-galactosyl-sn-glycerol; 3-D-Glucosyl-1,2-diacylglycerol; 2-Acyl-3-O-(beta-D-galactosyl)-sn-glycerol; 1,2-Diacyl-3-[3-(alpha-D-N-acetylneuraminyl)-beta-D-galactosyl]-sn-glycerol; 3-beta-D-Galactosyl-sn-glycerol; Digalactosyl-diacylglycerol; Acyl1-monogalactosyl-diacylglycerol; Diglucosyldiacylglycerol; Glycerophosphoglycoglycerolipid; Lipoteichoic acid; 1,2-Diacyl-3-alpha-D-glucosyl-sn-glycerol; alpha-Kojibiosyldiacylglycerol; UDP-6-sulfoquinovose; Sulfoquinovosyldiacylglycerol; Glycerophosphoglycoglycerolipid; Lipoteichoic acid; 1,2-Diacyl-3-O-[beta-D-galactosyl-(1->6)-beta-D-galactosyl]-sn-glycerol

Name of this pathway: Glycerolipid metabolism - Escherichia coli APEC O78 (APEC)
KEGG pathway ecoa00561
Class: Metabolism > Lipid metabolism

[Related pathways]
* Glycolysis / Gluconeogenesis; Fatty acid degradation; Glycerophospholipid metabolism
